Lactobacillus rhamnosus strain Lrh1 (Tjmoutinho/Lactobacillus): Pentose and glucuronate interconversions
Organism: Lacticaseibacillus rhamnosus
14 reactions and 18 genes.
The model file names no subsystems; reactions are grouped by the subsystem or pathway that their identifiers have in BiGG, VMH, KEGG or MetaCyc, so a group may be only a fragment of its pathway.

reaction | equation | compartment | EC | gene rule | PMID
rxn04082_c: L-ribulose-5-phosphate 4-epimerase | L-ribulose-5-phosphate ⇌ D-Xylulose5-phosphate | cytosol | 5.1.3.4 | 47715_._149_._peg_._1253 or 47715_._149_._peg_._186 | -
rxn01199_c: ATP:D-xylulose 5-phosphotransferase | ATP + D-Lyxulose ⇌ ADP + H+ + D-Xylulose5-phosphate | cytosol | 2.7.1.17 | 47715_._149_._peg_._3113 | -
rxn01114_c: ATP:D-ribulose 5-phosphotransferase | ATP + D-Ribulose ⇌ ADP + H+ + D-Ribulose5-phosphate | cytosol | 2.7.1.16, 2.7.1.47 | 47715_._149_._peg_._2742 | -
rxn01044_c: D-xylose aldose-ketose-isomerase | Xylose ⇌ D-Lyxulose | cytosol | 5.3.1.5 | 47715_._149_._peg_._1129 or 47715_._149_._peg_._1594 | -
rxn00213_c: UTP:alpha-D-glucose-1-phosphate uridylyltransferase | UTP + Glucose-1-phosphate ⇌ PPi + UDP-glucose | cytosol | 2.7.7.9 | 47715_._149_._peg_._3159 | -
rxn01457_c: D-Galacturonate aldose-ketose-isomerase | D-Galacturonate ⇌ D-Tagaturonate | cytosol | 5.3.1.12 | 47715_._149_._peg_._2417 or 47715_._149_._peg_._2418 | -
rxn01390_c: ATP:L-xylulose 1-phosphotransferase | ATP + L-Lyxulose ⇌ ADP + H+ + L-Xylulose 1-phosphate | cytosol | 2.7.1.5 | 47715_._149_._peg_._3242 or 47715_._149_._peg_._3247 | -
rxn01308_c: L-xylulose 1-phosphate glycolaldehyde-lyase (glycerone-phosphate-forming) | L-Xylulose 1-phosphate ⇌ Glycerone-phosphate + Glycolaldehyde | cytosol | 4.1.2.19 | 47715_._149_._peg_._1347 | -
rxn02321_c: L-ribulose-5-phosphate 3-epimerase | L-ribulose-5-phosphate ⇌ L-Xylulose 5-phosphate | cytosol | 5.-.-.-, 5.1.3.1, 5.1.3.22 | 47715_._149_._peg_._1757 or 47715_._149_._peg_._2648 | -
rxn01775_c: D-Mannonate:NAD+ 5-oxidoreductase | NAD + D-Mannonate ⇌ NADH + H+ + D-Fructuronate | cytosol | 1.1.1.57 | 47715_._149_._peg_._2420 | -
rxn01080_c: D-glucuronate aldose-ketose-isomerase | Glucuronate ⇌ D-Fructuronate | cytosol | 5.3.1.12 | 47715_._149_._peg_._2417 or 47715_._149_._peg_._2418 | -
rxn01291_c: L-Arabitol:NADP+ 1-oxidoreductase | NADP + L-Lyxitol ⇌ NADPH + H+ + L-Arabinose | cytosol | 1.1.1.21 | 47715_._149_._peg_._713 | -
rxn01292_c: L-Arabinose aldose-ketose-isomerase | L-Arabinose ⇌ L-Ribulose | cytosol | 5.3.1.4 | 47715_._149_._peg_._172 | -
rxn03885_c: D-mannonate hydro-lyase | D-Mannonate → H2O + 2-keto-3-deoxygluconate | cytosol | 4.2.1.8 | 47715_._149_._peg_._2419 | -

Genes: 47715_._149_._peg_._3113, 47715_._149_._peg_._1253, 47715_._149_._peg_._186, 47715_._149_._peg_._2742, 47715_._149_._peg_._172, 47715_._149_._peg_._1129, 47715_._149_._peg_._1594, 47715_._149_._peg_._3159, 47715_._149_._peg_._2417, 47715_._149_._peg_._2418, 47715_._149_._peg_._3242, 47715_._149_._peg_._3247, 47715_._149_._peg_._1757, 47715_._149_._peg_._2648, 47715_._149_._peg_._2420, 47715_._149_._peg_._713, 47715_._149_._peg_._2419, 47715_._149_._peg_._1347